One subsystem of NP_bin_29_pep (JianfengLiu1/Biohydrogen_GEMs_iMeta), a genome-scale metabolic model of an organism or community that the file does not name: 3 reactions and 1 gene.
The model file names no subsystems; reactions are grouped by the subsystem or pathway that their identifiers have in BiGG, VMH, KEGG or MetaCyc, so a group may be only a fragment of its pathway.

1. Decaprenyl synthase, EC 2.5.1.91
   Farnesyl diphosphate + 7 Isopentenyl diphosphate -> All trans Decaprenyl diphosphate + 7 Diphosphate  (cytosol)
   Genes: NP_bin_29_GM001385

2. Undecaprenyl-diphosphate synthase
   All trans Decaprenyl diphosphate + Isopentenyl diphosphate + H+ -> Diphosphate + Undecaprenyl diphosphate  (cytosol)
   Genes: NP_bin_29_GM001385

3. IPDPUDCT
   Geranylgeranyl diphosphate + 7 Isopentenyl diphosphate + H+ -> 7 Diphosphate + Undecaprenyl diphosphate  (cytosol)

Subsystem: Polyprenyl Metabolism